# Fatty acid metabolism - Hydrogenobaculum sp. HO
KEGG pathway hho01212
Organism: Hydrogenobaculum sp. HO (Prokaryotes > Bacteria > Aquificota > Hydrogenobaculum)
The steps and any description are KEGG's general ones. This genome's genes are matched to them by orthology.
Class: Pathway map

## Fatty acid biosynthesis, elongation (module M00083, complete in this genome)
1) Acetyl-[acyl-carrier protein] + Malonyl-[acyl-carrier protein] => Acetoacetyl-[acp]. Acetyl-[acyl-carrier protein] + Malonyl-[acyl-carrier protein] <=> Acetoacetyl-[acp] + CO2 + Acyl-carrier protein (R04355, EC 2.3.1.179). Catalysed by 3-oxoacyl-[acyl-carrier-protein] synthase II: HydHO_0500.
2) Acetoacetyl-[acp] => (3R)-3-Hydroxybutanoyl-[acyl-carrier protein]. (3R)-3-Hydroxybutanoyl-[acyl-carrier protein] + NADP+ <=> Acetoacetyl-[acp] + NADPH + H+ (R04533, EC 1.1.1.100). Catalysed by 3-oxoacyl-[acyl-carrier protein] reductase: HydHO_0498.
3) (3R)-3-Hydroxybutanoyl-[acyl-carrier protein] => But-2-enoyl-[acyl-carrier protein]. (3R)-3-Hydroxybutanoyl-[acyl-carrier protein] <=> But-2-enoyl-[acyl-carrier protein] + H2O (R04428, EC 4.2.1.59). Catalysed by 3-hydroxyacyl-[acyl-carrier-protein] dehydratase: HydHO_0927.
4) But-2-enoyl-[acyl-carrier protein] => Butyryl-[acp]. Butyryl-[acp] + NAD+ <=> But-2-enoyl-[acyl-carrier protein] + NADH + H+ (R04429, EC 1.3.1.9). Catalysed by enoyl-[acyl-carrier protein] reductase I: HydHO_1565. Alternatively: Butyryl-[acp] + NADP+ <=> But-2-enoyl-[acyl-carrier protein] + NADPH + H+ (R04430, EC 1.3.1.10). Catalysed by enoyl-[acyl-carrier protein] reductase I: HydHO_1565.
5) Butyryl-[acp] + Malonyl-[acyl-carrier protein] => 3-Oxohexanoyl-[acp]. Butyryl-[acp] + Malonyl-[acyl-carrier protein] <=> 3-Oxohexanoyl-[acp] + CO2 + Acyl-carrier protein (R04952, EC 2.3.1.179). Catalysed by 3-oxoacyl-[acyl-carrier-protein] synthase II: HydHO_0500.
6) 3-Oxohexanoyl-[acp] => (3R)-3-Hydroxyhexanoyl-[acyl-carrier protein]. (3R)-3-Hydroxyhexanoyl-[acyl-carrier protein] + NADP+ <=> 3-Oxohexanoyl-[acp] + NADPH + H+ (R04953, EC 1.1.1.100). Catalysed by 3-oxoacyl-[acyl-carrier protein] reductase: HydHO_0498.
7) (3R)-3-Hydroxyhexanoyl-[acyl-carrier protein] => trans-Hex-2-enoyl-[acp]. (3R)-3-Hydroxyhexanoyl-[acyl-carrier protein] <=> trans-Hex-2-enoyl-[acp] + H2O (R04954, EC 4.2.1.59). Catalysed by 3-hydroxyacyl-[acyl-carrier-protein] dehydratase: HydHO_0927.
8) trans-Hex-2-enoyl-[acp] => Hexanoyl-[acp]. Hexanoyl-[acp] + NAD+ <=> trans-Hex-2-enoyl-[acp] + NADH + H+ (R04955, EC 1.3.1.9). Catalysed by enoyl-[acyl-carrier protein] reductase I: HydHO_1565. Alternatively: Hexanoyl-[acp] + NADP+ <=> trans-Hex-2-enoyl-[acp] + NADPH + H+ (R04956, EC 1.3.1.10). Catalysed by enoyl-[acyl-carrier protein] reductase I: HydHO_1565.
9) Hexanoyl-[acp] + Malonyl-[acyl-carrier protein] => 3-Oxooctanoyl-[acp]. Hexanoyl-[acp] + Malonyl-[acyl-carrier protein] <=> 3-Oxooctanoyl-[acp] + CO2 + Acyl-carrier protein (R04957, EC 2.3.1.179). Catalysed by 3-oxoacyl-[acyl-carrier-protein] synthase II: HydHO_0500.
10) 3-Oxooctanoyl-[acp] => (3R)-3-Hydroxyoctanoyl-[acyl-carrier protein]. (3R)-3-Hydroxyoctanoyl-[acyl-carrier protein] + NADP+ <=> 3-Oxooctanoyl-[acp] + NADPH + H+ (R04536, EC 1.1.1.100). Catalysed by 3-oxoacyl-[acyl-carrier protein] reductase: HydHO_0498.
11) (3R)-3-Hydroxyoctanoyl-[acyl-carrier protein] => trans-Oct-2-enoyl-[acp]. (3R)-3-Hydroxyoctanoyl-[acyl-carrier protein] <=> trans-Oct-2-enoyl-[acp] + H2O (R04537, EC 4.2.1.59). Catalysed by 3-hydroxyacyl-[acyl-carrier-protein] dehydratase: HydHO_0927.
12) trans-Oct-2-enoyl-[acp] => Octanoyl-[acp]. Octanoyl-[acp] + NAD+ <=> trans-Oct-2-enoyl-[acp] + NADH + H+ (R04958, EC 1.3.1.9). Catalysed by enoyl-[acyl-carrier protein] reductase I: HydHO_1565. Alternatively: Octanoyl-[acp] + NADP+ <=> trans-Oct-2-enoyl-[acp] + NADPH + H+ (R04959, EC 1.3.1.10). Catalysed by enoyl-[acyl-carrier protein] reductase I: HydHO_1565.
13) Octanoyl-[acp] + Malonyl-[acyl-carrier protein] => 3-Oxodecanoyl-[acp]. Octanoyl-[acp] + Malonyl-[acyl-carrier protein] <=> 3-Oxodecanoyl-[acp] + CO2 + Acyl-carrier protein (R04960, EC 2.3.1.179). Catalysed by 3-oxoacyl-[acyl-carrier-protein] synthase II: HydHO_0500.
14) 3-Oxodecanoyl-[acp] => (3R)-3-Hydroxydecanoyl-[acyl-carrier protein]. (3R)-3-Hydroxydecanoyl-[acyl-carrier protein] + NADP+ <=> 3-Oxodecanoyl-[acp] + NADPH (R04534, EC 1.1.1.100). Catalysed by 3-oxoacyl-[acyl-carrier protein] reductase: HydHO_0498.
15) (3R)-3-Hydroxydecanoyl-[acyl-carrier protein] => trans-Dec-2-enoyl-[acp]. (3R)-3-Hydroxydecanoyl-[acyl-carrier protein] <=> trans-Dec-2-enoyl-[acp] + H2O (R04535, EC 4.2.1.59). Catalysed by 3-hydroxyacyl-[acyl-carrier-protein] dehydratase: HydHO_0927.
16) trans-Dec-2-enoyl-[acp] => Decanoyl-[acp]. Decanoyl-[acp] + NAD+ <=> trans-Dec-2-enoyl-[acp] + NADH + H+ (R04961, EC 1.3.1.9). Catalysed by enoyl-[acyl-carrier protein] reductase I: HydHO_1565. Alternatively: Decanoyl-[acp] + NADP+ <=> trans-Dec-2-enoyl-[acp] + NADPH + H+ (R04962, EC 1.3.1.10). Catalysed by enoyl-[acyl-carrier protein] reductase I: HydHO_1565.
17) Decanoyl-[acp] + Malonyl-[acyl-carrier protein] => 3-Oxododecanoyl-[acp]. Decanoyl-[acp] + Malonyl-[acyl-carrier protein] <=> 3-Oxododecanoyl-[acp] + CO2 + Acyl-carrier protein (R04963, EC 2.3.1.179). Catalysed by 3-oxoacyl-[acyl-carrier-protein] synthase II: HydHO_0500.
18) 3-Oxododecanoyl-[acp] => (3R)-3-Hydroxydodecanoyl-[acyl-carrier protein]. (3R)-3-Hydroxydodecanoyl-[acyl-carrier protein] + NADP+ <=> 3-Oxododecanoyl-[acp] + NADPH + H+ (R04964, EC 1.1.1.100). Catalysed by 3-oxoacyl-[acyl-carrier protein] reductase: HydHO_0498.
19) (3R)-3-Hydroxydodecanoyl-[acyl-carrier protein] => trans-Dodec-2-enoyl-[acp]. (3R)-3-Hydroxydodecanoyl-[acyl-carrier protein] <=> trans-Dodec-2-enoyl-[acp] + H2O (R04965, EC 4.2.1.59). Catalysed by 3-hydroxyacyl-[acyl-carrier-protein] dehydratase: HydHO_0927.
20) trans-Dodec-2-enoyl-[acp] => Dodecanoyl-[acyl-carrier protein]. Dodecanoyl-[acyl-carrier protein] + NAD+ <=> trans-Dodec-2-enoyl-[acp] + NADH + H+ (R04724, EC 1.3.1.9). Catalysed by enoyl-[acyl-carrier protein] reductase I: HydHO_1565. Alternatively: Dodecanoyl-[acyl-carrier protein] + NADP+ <=> trans-Dodec-2-enoyl-[acp] + NADPH + H+ (R04725, EC 1.3.1.10). Catalysed by enoyl-[acyl-carrier protein] reductase I: HydHO_1565.
21) Dodecanoyl-[acyl-carrier protein] + Malonyl-[acyl-carrier protein] => 3-Oxotetradecanoyl-[acp]. Dodecanoyl-[acyl-carrier protein] + Malonyl-[acyl-carrier protein] <=> 3-Oxotetradecanoyl-[acp] + CO2 + Acyl-carrier protein (R04726, EC 2.3.1.179). Catalysed by 3-oxoacyl-[acyl-carrier-protein] synthase II: HydHO_0500.
22) 3-Oxotetradecanoyl-[acp] => (3R)-3-Hydroxytetradecanoyl-[acyl-carrier protein]. (3R)-3-Hydroxytetradecanoyl-[acyl-carrier protein] + NADP+ <=> 3-Oxotetradecanoyl-[acp] + NADPH + H+ (R04566, EC 1.1.1.100). Catalysed by 3-oxoacyl-[acyl-carrier protein] reductase: HydHO_0498.
23) (3R)-3-Hydroxytetradecanoyl-[acyl-carrier protein] => trans-Tetradec-2-enoyl-[acp]. (3R)-3-Hydroxytetradecanoyl-[acyl-carrier protein] <=> trans-Tetradec-2-enoyl-[acp] + H2O (R04568, EC 4.2.1.59). Catalysed by 3-hydroxyacyl-[acyl-carrier-protein] dehydratase: HydHO_0927.
24) trans-Tetradec-2-enoyl-[acp] => Tetradecanoyl-[acp]. Tetradecanoyl-[acp] + NAD+ <=> trans-Tetradec-2-enoyl-[acp] + NADH + H+ (R04966, EC 1.3.1.9). Catalysed by enoyl-[acyl-carrier protein] reductase I: HydHO_1565. Alternatively: Tetradecanoyl-[acp] + NADP+ <=> trans-Tetradec-2-enoyl-[acp] + NADPH + H+ (R04967, EC 1.3.1.10). Catalysed by enoyl-[acyl-carrier protein] reductase I: HydHO_1565.
25) Tetradecanoyl-[acp] + Malonyl-[acyl-carrier protein] => 3-Oxohexadecanoyl-[acp]. Tetradecanoyl-[acp] + Malonyl-[acyl-carrier protein] <=> 3-Oxohexadecanoyl-[acp] + CO2 + Acyl-carrier protein (R04968, EC 2.3.1.179). Catalysed by 3-oxoacyl-[acyl-carrier-protein] synthase II: HydHO_0500.
26) 3-Oxohexadecanoyl-[acp] => (3R)-3-Hydroxypalmitoyl-[acyl-carrier protein]. (3R)-3-Hydroxypalmitoyl-[acyl-carrier protein] + NADP+ <=> 3-Oxohexadecanoyl-[acp] + NADPH + H+ (R04543, EC 1.1.1.100). Catalysed by 3-oxoacyl-[acyl-carrier protein] reductase: HydHO_0498.
27) (3R)-3-Hydroxypalmitoyl-[acyl-carrier protein] => trans-Hexadec-2-enoyl-[acp]. (3R)-3-Hydroxypalmitoyl-[acyl-carrier protein] <=> trans-Hexadec-2-enoyl-[acp] + H2O (R04544, EC 4.2.1.59). Catalysed by 3-hydroxyacyl-[acyl-carrier-protein] dehydratase: HydHO_0927.
28) trans-Hexadec-2-enoyl-[acp] => Hexadecanoyl-[acp]. Hexadecanoyl-[acp] + NAD+ <=> trans-Hexadec-2-enoyl-[acp] + NADH + H+ (R04969, EC 1.3.1.9). Catalysed by enoyl-[acyl-carrier protein] reductase I: HydHO_1565. Alternatively: Hexadecanoyl-[acp] + NADP+ <=> trans-Hexadec-2-enoyl-[acp] + NADPH + H+ (R04970, EC 1.3.1.10). Catalysed by enoyl-[acyl-carrier protein] reductase I: HydHO_1565.

## Fatty acid biosynthesis, initiation (module M00082, complete in this genome)
1) Acetyl-CoA => Malonyl-CoA. ATP + Acetyl-CoA + HCO3- <=> ADP + Orthophosphate + Malonyl-CoA (R00742, EC 6.4.1.2). Catalysed by acetyl-CoA carboxylase, biotin carboxylase subunit: HydHO_1360; acetyl-CoA carboxylase carboxyl transferase subunit alpha: HydHO_1021; acetyl-CoA carboxylase carboxyl transferase subunit beta: HydHO_0824; acetyl-CoA carboxylase biotin carboxyl carrier protein: HydHO_0337.
2) Malonyl-CoA => Malonyl-[acyl-carrier protein]. Malonyl-CoA + Acyl-carrier protein <=> CoA + Malonyl-[acyl-carrier protein] (R01626, EC 2.3.1.39). Catalysed by [acyl-carrier-protein] S-malonyltransferase: HydHO_0736.
3) From the substrate of step 1: Acetyl-CoA => Acetyl-[acyl-carrier protein]. Reaction R01624. No gene is listed for this step.
4) Acetyl-[acyl-carrier protein] + Malonyl-[acyl-carrier protein] => Acetoacetyl-[acp]. Reaction R04355 (HydHO_0500), as in step 1 of module M00083.
* Alternative to steps 3-4: Acetyl-CoA + Malonyl-[acyl-carrier protein] => Acetoacetyl-[acp]. Acetyl-CoA + Malonyl-[acyl-carrier protein] <=> Acetoacetyl-[acp] + CoA + CO2 (R10707, EC 2.3.1.180). Catalysed by 3-oxoacyl-[acyl-carrier-protein] synthase III: HydHO_0235.

## Further reactions
* Hexadecanoic acid => Palmitoyl-CoA. ATP + Hexadecanoic acid + CoA <=> AMP + Palmitoyl-CoA + Diphosphate (R01280, EC 6.2.1.3). Catalysed by long-chain-fatty-acid---CoA ligase: HydHO_0782.
* Hexadecanoyl-[acp] => 3-Oxostearoyl-[acp]. Hexadecanoyl-[acp] + Malonyl-[acyl-carrier protein] <=> 3-Oxostearoyl-[acp] + Acyl-carrier protein + CO2 (R07762, EC 2.3.1.179). Catalysed by 3-oxoacyl-[acyl-carrier-protein] synthase II: HydHO_0500.
* 3-Oxostearoyl-[acp] => (3R)-3-Hydroxyoctadecanoyl-[acyl-carrier protein]. 3-Oxostearoyl-[acp] + NADPH + H+ <=> (3R)-3-Hydroxyoctadecanoyl-[acyl-carrier protein] + NADP+ (R07763, EC 1.1.1.100). Catalysed by 3-oxoacyl-[acyl-carrier protein] reductase: HydHO_0498.
* (3R)-3-Hydroxyoctadecanoyl-[acyl-carrier protein] => (2E)-Octadecenoyl-[acp]. (3R)-3-Hydroxyoctadecanoyl-[acyl-carrier protein] <=> (2E)-Octadecenoyl-[acp] + H2O (R07764, EC 2.3.1.-, 4.2.1.-). Catalysed by 3-hydroxyacyl-[acyl-carrier-protein] dehydratase: HydHO_0927.
* (2E)-Octadecenoyl-[acp] => Octadecanoyl-[acyl-carrier protein]. (2E)-Octadecenoyl-[acp] + NADH + H+ <=> Octadecanoyl-[acyl-carrier protein] + NAD+ (R07765, EC 1.3.1.9). Catalysed by enoyl-[acyl-carrier protein] reductase I: HydHO_1565.

## Modules complete in this genome
* beta-Oxidation, acyl-CoA synthesis (M00086)
* Fatty acid biosynthesis, initiation (M00082)
* Fatty acid biosynthesis, elongation (M00083)

## Related pathways
* Citrate cycle (TCA cycle)
